One subsystem of Lactobacillus parabrevis ATCC 53295 (Tjmoutinho/Lactobacillus), a genome-scale metabolic model of Levilactobacillus parabrevis ATCC 53295: 9 reactions and 12 genes.
The model file names no subsystems; reactions are grouped by the subsystem or pathway that their identifiers have in BiGG, VMH, KEGG or MetaCyc, so a group may be only a fragment of its pathway.

1. (R)-Lactate:ferricytochrome-c 2-oxidoreductase, EC 1.1.2.4
   2 Cytochrome c3+ + D-Lactate <-> Pyruvate + 2 H+ + 2 Cytochrome c2+  (cytosol)
   Genes: 1267003_._3_._peg_._100 or 1267003_._3_._peg_._1943

2. Pyruvate:oxygen 2-oxidoreductase (phosphorylating), EC 1.2.3.3
   O2 + Phosphate + Pyruvate + H+ -> CO2 + H2O2 + Acetylphosphate  (cytosol)
   Genes: 1267003_._3_._peg_._1566 or 1267003_._3_._peg_._47

3. diphosphate:acetate phosphotransferase, EC 2.7.2.12
   PPi + Acetate <-> Phosphate + Acetylphosphate  (cytosol)
   Genes: 1267003_._3_._peg_._1157 or 1267003_._3_._peg_._152

4. (R)-Lactate:NAD+ oxidoreductase, EC 1.1.1.28
   NAD + D-Lactate <-> NADH + Pyruvate + H+  (cytosol)
   Genes: (1267003_._3_._peg_._100 or 1267003_._3_._peg_._1943) or (1267003_._3_._peg_._100 or 1267003_._3_._peg_._1943)

5. (S)-Lactate:ferricytochrome-c 2-oxidoreductase, EC 1.1.2.3
   2 Cytochrome c3+ + L-Lactate <-> Pyruvate + 2 H+ + 2 Cytochrome c2+  (cytosol)
   Genes: 1267003_._3_._peg_._1663 or 1267003_._3_._peg_._271

6. oxaloacetate carboxy-lyase (pyruvate-forming), EC 1.1.1.38, 1.1.1.40, 4.1.1.112
   Oxaloacetate + H+ -> CO2 + Pyruvate  (cytosol)
   Genes: 1267003_._3_._peg_._1179

7. (S)-lactaldehyde:NAD+ oxidoreductase, EC 1.2.1.-, 1.2.1.21, 1.2.1.22
   H2O + NAD + L-Lactaldehyde <-> NADH + 2 H+ + L-Lactate  (cytosol)
   Genes: 1267003_._3_._peg_._618

8. (S)-lactate acetaldehyde-lyase (formate-forming), EC 4.1.2.36
   L-Lactate <-> Formate + Acetaldehyde  (cytosol)
   Genes: 1267003_._3_._peg_._978

9. (S)-malate:NAD+ oxidoreductase (decarboxylating), EC 1.1.1.38, 1.1.1.39
   NAD + L-Malate -> NADH + CO2 + Pyruvate  (cytosol)
   Genes: 1267003_._3_._peg_._630

Subsystem: Pyruvate metabolism